EintestinalisATCC50506 (maureencarey/paradigm): Pentose phosphate pathway
Organism: an organism or community that the file does not name
7 reactions and 7 genes.
The model file names no subsystems; reactions are grouped by the subsystem or pathway that their identifiers have in BiGG, VMH, KEGG or MetaCyc, so a group may be only a fragment of its pathway.

1. Ribose-5-phosphate isomerase, EC 5.3.1.6
   Alpha-D-Ribose 5-phosphate => D-Ribulose 5-phosphate  (cytoplasm)
   Genes: Eint_100110-t26_1-p1

2. Ribulose 5-phosphate 3-epimerase, EC 5.1.3.1
   D-Ribulose 5-phosphate => D-Xylulose 5-phosphate  (cytoplasm)
   Genes: Eint_060970-t26_1-p1

3. Transketolase, EC 2.2.1.1
   Alpha-D-Ribose 5-phosphate + D-Xylulose 5-phosphate => Glyceraldehyde 3-phosphate + Sedoheptulose 7-phosphate  (cytoplasm)
   Genes: Eint_041140-t26_1-p1 or Eint_060020-t26_1-p1

4. Phosphofructokinase (s7p), EC 2.7.1.11
   ATP + Sedoheptulose 7-phosphate => ADP + H+ + Sedoheptulose 1,7-bisphosphate  (cytoplasm)
   Genes: (Eint_030590-t26_1-p1 and Eint_030590-t26_1-p1) or Eint_030590-t26_1-p1

5. Transketolase, EC 2.2.1.1
   D-Erythrose 4-phosphate + D-Xylulose 5-phosphate => D-Fructose 6-phosphate + Glyceraldehyde 3-phosphate  (cytoplasm)
   Genes: Eint_041140-t26_1-p1 or Eint_060020-t26_1-p1

6. Glucose 6-phosphate dehydrogenase, EC 1.1.1.363, 1.1.1.49
   D-Glucose 6-phosphate + NADP+ => 6-phospho-D-glucono-1,5-lactone + H+ + NADPH  (cytoplasm)
   Genes: Eint_081800-t26_1-p1

7. Phosphogluconate dehydrogenase, EC 1.1.1.44, 1.1.1.351
   6-Phospho-D-gluconate + NADP+ => CO2 + NADPH + D-Ribulose 5-phosphate  (cytoplasm)
   Genes: Eint_050880-t26_1-p1

Genes: Eint_100110-t26_1-p1, Eint_041140-t26_1-p1, Eint_060020-t26_1-p1, Eint_081800-t26_1-p1, Eint_050880-t26_1-p1, Eint_030590-t26_1-p1, Eint_060970-t26_1-p1